Pentose Phosphate Pathway in an organism or community that the file does not name
Subsystem of B. Blattela germanica iCG238 (domvie/RobustQ), a genome-scale metabolic model of an organism or community that the file does not name. It holds 5 reactions and 5 genes.

reaction | equation | compartment | EC | gene rule | PMID
RPE: ribulose 5-phosphate 3-epimerase | xu5p-D <=> ru5p-D | cytosol | 5.1.3.1 | BLBBGE_347 | -
RPI: ribose-5-phosphate isomerase | ru5p-D <=> Alpha-D-Ribose 5-phosphate | cytosol | 5.3.1.6 | BLBBGE_295 | -
TKT1: transketolase | Alpha-D-Ribose 5-phosphate + xu5p-D <=> Glyceraldehyde 3-phosphate + Sedoheptulose 7-phosphate | cytosol | 2.2.1.1 | BLBBGE_403 and BLBBGE_404 | -
TALA: transaldolase | Glyceraldehyde 3-phosphate + Sedoheptulose 7-phosphate <=> D-Erythrose 4-phosphate + D-Fructose 6-phosphate | cytosol | 2.2.1.2 | BLBBGE_213 | -
TKT2: transketolase | D-Fructose 6-phosphate + Glyceraldehyde 3-phosphate <=> D-Erythrose 4-phosphate + xu5p-D | cytosol | 2.2.1.1 | BLBBGE_403 and BLBBGE_404 | -